Vitamin B6 metabolism in Campylobacter jejuni subsp jejuni CG8486
Subsystem of AGORA2 Campylobacter jejuni subsp jejuni CG8486, a genome-scale metabolic model of Campylobacter jejuni subsp jejuni CG8486, version 2.01. It holds 7 reactions and 6 genes.

1. Erythrose 4-phosphate dehydrogenase, EC 1.2.1.72
   D-Erythrose 4-phosphate + H2O + NAD+ <=> 4-Phospho-D-erythronate + 2 H+ + NADH  (cytosol)
   Genes: 398000.3.1510.peg

2. Erythronate 4-phosphate (4per) dehydrogenase, EC 1.1.1.290
   4-Phospho-D-erythronate + NAD+ <=> H+ + NADH + 2-Oxo-3-hydroxy-4-phosphobutanoate  (cytosol)
   Genes: 398000.3.1255_4.peg

3. O-Phospho-4-hydroxy-L-threonine:2-oxoglutarate aminotransferase, EC 2.6.1.52
   L-glutamate + 2-Oxo-3-hydroxy-4-phosphobutanoate <=> 2-Oxoglutarate + O-Phospho-4-hydroxy-L-threonine  (cytosol)
   Genes: 398000.3.1067.peg

4. 4-Hydroxy-L-threonine synthase, EC 4.2.3.1
   H2O + O-Phospho-4-hydroxy-L-threonine => 4-Hydroxy-L-threonine + phosphate  (cytosol)
   Genes: Cj8486_0835

5. NAD-dependent threonine 4-phosphate dehydrogenase, EC 1.1.1.262
   NAD+ + O-Phospho-4-hydroxy-L-threonine <=> 2-Amino-3-oxo-4-phosphonooxybutyrate + H+ + NADH  (cytosol)
   Genes: 398000.3.829_6.peg

6. pyridoxine 5-phosphate synthase, EC 2.6.99.2
   3-Amino-2-oxopropyl phosphate + 1-deoxy-D-xylulose 5-phosphate => 2 H2O + H+ + Pyridoxine 5-phosphate + phosphate  (cytosol)
   Genes: 398000.3.828.peg

7. Pyridoxine biosynthesis glutamine amidotransferase, EC 2.4.2.-
   Glyceraldehyde 3-phosphate + L-glutamine + D-ribulose 5-phosphate(2-) => L-glutamate + 3 H2O + H+ + phosphate + Pyridoxal 5-phosphate  (cytosol)